Escherichia_albertii_Metacyc (JunGeng/Microbiota-D3): gluconeogenesis II (Methanobacterium thermoautotrophicum)
Organism: Escherichia albertii
8 reactions and 10 genes.

reaction | equation | compartment | EC | gene rule | PMID
fructose-bisphosphate aldolase;fructose-1,6-bisphosphate aldolase;D-fructose-1,6-bisphosphate D-glyceraldehyde-3-phosphate-lyase (glycerone-phosphate-forming);fructose bisphosphate aldolase;D-fructose 1,6-bisphosphate aldolase | beta-D-fructose 1,6-bisphosphate <=> glycerone phosphate + D-glyceraldehyde 3-phosphate | system | 4.1.2.13 | fbaA [WP_000034391.1] or fbaB [WP_000129582.1] | -
triose phosphate isomerase;D-glyceraldehyde-3-phosphate aldose-ketose-isomerase;triosephosphate isomerase;triose-phosphate isomerase | D-glyceraldehyde 3-phosphate <=> glycerone phosphate | system | 5.3.1.1 | WP_001216333.1 | -
2,3-bisphosphoglycerate-independent phosphoglycerate mutase;2,3-bisphosphoglycerate-dependent phosphoglycerate mutase;cofactor-independent phosphoglycerate mutase | 2-phospho-D-glycerate <=> 3-phospho-D-glycerate | system | 5.4.2.12 | WP_000116590.1 | -
enolase;phosphoglycerate enolase;phosphopyruvate hydratase | 2-phospho-D-glycerate <=> phosphoenolpyruvate + H2O | system | 4.2.1.11 | WP_001609277.1 | -
phosphoenolpyruvate synthetase;pyruvate, water dikinase | ATP + pyruvate + H2O <=> AMP + phosphoenolpyruvate + 2 H+ + phosphate | system | 2.7.9.2 | ppsA [WP_025238934.1] | -
pyruvate kinase | ADP + phosphoenolpyruvate + H+ => ATP + pyruvate | system | 2.7.1.40 | pyk [WP_000091143.1] or pykF [WP_002462236.1] | -
phosphoenolpyruvate carboxylase | hydrogencarbonate + phosphoenolpyruvate => oxaloacetate + phosphate | system | 4.1.1.31 | ppc [WP_001005557.1] | -
phosphohexose isomerase;phosphoglucose isomerase;glucose-6-phosphate isomerase;Glucose-6-phosphate isomerase;glucose 6-phosphate isomerase | D-glucose-6-phosphate <=> beta-D-fructofuranose 6-phosphate | system | 5.3.1.9 | WP_059253964.1 | -

Genes: fbaA, fbaB, WP_000116590.1, WP_001609277.1, WP_001216333.1, WP_059253964.1, ppsA, pyk, pykF, ppc